One subsystem of BO (cumbof/muODE), a genome-scale metabolic model of an organism or community that the file does not name: 37 reactions and 1 gene.

reaction | equation | compartment | EC | gene rule | PMID
ATP:D-glucose 6-phosphotransferase | D-Glucose + ATP → H+ + ADP + D-glucose-6-phosphate | cytosol | 2.7.1.1, 2.7.1.2 | CP012938_1_2598 | -
ITP:D-glucose 6-phosphotransferase | D-Glucose + ITP → H+ + D-glucose-6-phosphate + IDP | cytosol | 2.7.1.1, 2.7.1.2 | CP012938_1_2598 | -
ATP:D-fructose 6-phosphotransferase | ATP + D-Fructose → H+ + ADP + D-fructose-6-phosphate | cytosol | 2.7.1.1, 2.7.1.2 | CP012938_1_2598 | -
ITP:D-fructose 6-phosphotransferase | D-Fructose + ITP → H+ + IDP + D-fructose-6-phosphate | cytosol | 2.7.1.1, 2.7.1.2 | CP012938_1_2598 | -
dATP:D-glucose 6-phosphotransferase | D-Glucose + dATP → H+ + D-glucose-6-phosphate + dADP | cytosol | 2.7.1.1, 2.7.1.2 | CP012938_1_2598 | -
dATP:D-fructose 6-phosphotransferase | D-Fructose + dATP → H+ + D-fructose-6-phosphate + dADP | cytosol | 2.7.1.1, 2.7.1.2 | CP012938_1_2598 | -
ATP:D-mannose 6-phosphotransferase | ATP + D-Mannose → H+ + ADP + D-mannose-6-phosphate | cytosol | 2.7.1.1, 2.7.1.2 | CP012938_1_2598 | -
ITP:D-mannose 6-phosphotransferase | ITP + D-Mannose → H+ + IDP + D-mannose-6-phosphate | cytosol | 2.7.1.1, 2.7.1.2 | CP012938_1_2598 | -
dATP:D-mannose 6-phosphotransferase | dATP + D-Mannose → H+ + D-mannose-6-phosphate + dADP | cytosol | 2.7.1.1, 2.7.1.2 | CP012938_1_2598 | -
ATP:beta-D-glucose 6-phosphotransferase | beta-D-Glucose + ATP → H+ + ADP + beta-D-Glucose 6-phosphate | cytosol | 2.7.1.1, 2.7.1.2 | CP012938_1_2598 | -
ATP:D-glucosamine 6-phosphotransferase | ATP + GLUM → H+ + ADP + D-Glucosamine phosphate | cytosol | 2.7.1.1, 2.7.1.2 | CP012938_1_2598 | -
ITP:D-glucosamine 6-phosphotransferase | ITP + GLUM → H+ + IDP + D-Glucosamine phosphate | cytosol | 2.7.1.1, 2.7.1.2 | CP012938_1_2598 | -
dATP:D-glucosamine 6-phosphotransferase | dATP + GLUM → H+ + D-Glucosamine phosphate + dADP | cytosol | 2.7.1.1, 2.7.1.2 | CP012938_1_2598 | -
ATP:D-hexose 6-phosphotransferase | ATP + D-Hexose → ADP + D-Hexose 6-phosphate | cytosol | 2.7.1.1, 2.7.1.2 | CP012938_1_2598 | -
ITP:D-hexose 6-phosphotransferase | ITP + D-Hexose → IDP + D-Hexose 6-phosphate | cytosol | 2.7.1.1, 2.7.1.2 | CP012938_1_2598 | -
dATP:D-hexose 6-phosphotransferase | dATP + D-Hexose → dADP + D-Hexose 6-phosphate | cytosol | 2.7.1.1, 2.7.1.2 | CP012938_1_2598 | -
ATP:D-hexose 6-phosphotransferase | ATP + Sorbitol → H+ + ADP + Sorbitol 6-phosphate | cytosol | 2.7.1.1, 2.7.1.2 | CP012938_1_2598 | -
ITP:D-hexose 6-phosphotransferase | ITP + Sorbitol → H+ + IDP + Sorbitol 6-phosphate | cytosol | 2.7.1.1, 2.7.1.2 | CP012938_1_2598 | -
dATP:D-hexose 6-phosphotransferase | dATP + Sorbitol → H+ + dADP + Sorbitol 6-phosphate | cytosol | 2.7.1.1, 2.7.1.2 | CP012938_1_2598 | -
ITP:D-glucose 6-phosphotransferase | ITP + ALPHA-D-GLUCOSE → H+ + IDP + 6-O-phosphonato-alpha-D-glucopyranose | cytosol | 2.7.1.1, 2.7.1.2 | CP012938_1_2598 | -
ITP:D-glucose 6-phosphotransferase | beta-D-Glucose + ITP → H+ + IDP + beta-D-Glucose 6-phosphate | cytosol | 2.7.1.1, 2.7.1.2 | CP012938_1_2598 | -
ATP:D-fructose 6-phosphotransferase | ATP + D-Fructose → H+ + ADP + 6-O-phosphonato-beta-D-fructofuranose | cytosol | 2.7.1.1, 2.7.1.2 | CP012938_1_2598 | -
ITP:D-fructose 6-phosphotransferase | D-Fructose + ITP → H+ + IDP + 6-O-phosphonato-beta-D-fructofuranose | cytosol | 2.7.1.1, 2.7.1.2 | CP012938_1_2598 | -
dATP:D-glucose 6-phosphotransferase | dATP + ALPHA-D-GLUCOSE → H+ + dADP + 6-O-phosphonato-alpha-D-glucopyranose | cytosol | 2.7.1.1, 2.7.1.2 | CP012938_1_2598 | -
dATP:D-glucose 6-phosphotransferase | beta-D-Glucose + dATP → H+ + dADP + beta-D-Glucose 6-phosphate | cytosol | 2.7.1.1, 2.7.1.2 | CP012938_1_2598 | -
dATP:D-fructose 6-phosphotransferase | D-Fructose + dATP → H+ + dADP + 6-O-phosphonato-beta-D-fructofuranose | cytosol | 2.7.1.1, 2.7.1.2 | CP012938_1_2598 | -
ATP:D-mannose 6-phosphotransferase | ATP + ALPHA-D-MANNOSE → H+ + ADP + D-mannose-6-phosphate | cytosol | 2.7.1.1, 2.7.1.2 | CP012938_1_2598 | -
ATP:D-mannose 6-phosphotransferase | ATP + beta-D-Mannose → H+ + ADP + D-mannose-6-phosphate | cytosol | 2.7.1.1, 2.7.1.2 | CP012938_1_2598 | -
ITP:D-mannose 6-phosphotransferase | ITP + ALPHA-D-MANNOSE → H+ + IDP + D-mannose-6-phosphate | cytosol | 2.7.1.1, 2.7.1.2 | CP012938_1_2598 | -
ITP:D-mannose 6-phosphotransferase | ITP + beta-D-Mannose → H+ + IDP + D-mannose-6-phosphate | cytosol | 2.7.1.1, 2.7.1.2 | CP012938_1_2598 | -
dATP:D-mannose 6-phosphotransferase | dATP + ALPHA-D-MANNOSE → H+ + D-mannose-6-phosphate + dADP | cytosol | 2.7.1.1, 2.7.1.2 | CP012938_1_2598 | -
dATP:D-mannose 6-phosphotransferase | dATP + beta-D-Mannose → H+ + D-mannose-6-phosphate + dADP | cytosol | 2.7.1.1, 2.7.1.2 | CP012938_1_2598 | -
ATP:alpha-D-glucose 6-phosphotransferase | ATP + ALPHA-D-GLUCOSE → H+ + ADP + 6-O-phosphonato-alpha-D-glucopyranose | cytosol | 2.7.1.1, 2.7.1.2 | CP012938_1_2598 | -
ATP:D-glucosamine 6-phosphotransferase | ATP + beta-D-Glucosamine → H+ + ADP + D-Glucosamine phosphate | cytosol | 2.7.1.1, 2.7.1.2 | CP012938_1_2598 | -
ITP:D-glucosamine 6-phosphotransferase | ITP + beta-D-Glucosamine → H+ + IDP + D-Glucosamine phosphate | cytosol | 2.7.1.1, 2.7.1.2 | CP012938_1_2598 | -
dATP:D-glucosamine 6-phosphotransferase | dATP + beta-D-Glucosamine → H+ + D-Glucosamine phosphate + dADP | cytosol | 2.7.1.1, 2.7.1.2 | CP012938_1_2598 | -
ATP:D-fructose 6-phosphotransferase | ATP + FRUCTOSE → H+ + ADP + 6-O-phosphonato-beta-D-fructofuranose | cytosol | 2.7.1.1, 2.7.1.2 | CP012938_1_2598 | -

Subsystem: trehalose degradation I (low osmolarity)